Parageobacillus_toebii_MAG_02_testmultiplegenomes (TheMEMOLab/SalmonMicrobialGenomeAtlas_SMGA): Pentose phosphate pathway
Organism: Parageobacillus toebii
11 reactions and 9 genes.
The model file names no subsystems; reactions are grouped by the subsystem or pathway that their identifiers have in BiGG, VMH, KEGG or MetaCyc, so a group may be only a fragment of its pathway.

reaction | equation | compartment | EC | gene rule | PMID
ATP D ribose 5 phosphotransferase | ATP + D-Ribose → H+ + ADP + Alpha-D-Ribose 5-phosphate | cytosol | 2.7.1.15 | Parageobacillus_toebii_MAG_02__testmultiplegenomes.RAST.CDS.709 | -
ATP D ribose 5 phosphate diphosphotransferase | ATP + Alpha-D-Ribose 5-phosphate ⇌ H+ + AMP + 5-Phospho-alpha-D-ribose 1-diphosphate | cytosol | 2.7.6.1 | Parageobacillus_toebii_MAG_02__testmultiplegenomes.RAST.CDS.792 | -
D ribose 5 phosphate aldose ketose isomerase | Alpha-D-Ribose 5-phosphate ⇌ D-Ribulose 5-phosphate | cytosol | 5.3.1.6 | Parageobacillus_toebii_MAG_02__testmultiplegenomes.RAST.CDS.3211 | -
D Ribulose 5 phosphate 3 epimerase | D-Ribulose 5-phosphate ⇌ D-Xylulose 5-phosphate | cytosol | 5.1.3.1 | Parageobacillus_toebii_MAG_02__testmultiplegenomes.RAST.CDS.1224 | -
D Ribose 1 5 phosphomutase | Alpha-D-Ribose 1-phosphate ⇌ Alpha-D-Ribose 5-phosphate | cytosol | 5.4.2.2, 5.4.2.7 | Parageobacillus_toebii_MAG_02__testmultiplegenomes.RAST.CDS.3155 | -
ATP D Gluconate 6 phosphotransferase | ATP + D-Gluconate → H+ + ADP + 6-Phospho-D-gluconate | cytosol | 2.7.1.12 | Parageobacillus_toebii_MAG_02__testmultiplegenomes.RAST.CDS.1847 | -
6 phospho D gluconate NADP plus 2 oxidoreductase decarboxylating | NADP+ + 6-Phospho-D-gluconate → CO2 + NADPH + D-Ribulose 5-phosphate | cytosol | 1.1.1.351, 1.1.1.44 | Parageobacillus_toebii_MAG_02__testmultiplegenomes.RAST.CDS.3232 or Parageobacillus_toebii_MAG_02__testmultiplegenomes.RAST.CDS.3232 | -
2 deoxy D ribose 1 phosphate 1 5 phosphomutase | 2-Deoxy-D-ribose 1-phosphate ⇌ 2-Deoxy-D-ribose 5-phosphate | cytosol | 5.4.2.7 | Parageobacillus_toebii_MAG_02__testmultiplegenomes.RAST.CDS.3155 | -
2 deoxy D ribose 5 phosphate acetaldehyde lyase D glyceraldehyde 3 phosphate forming | 2-Deoxy-D-ribose 5-phosphate ⇌ Acetaldehyde + Glyceraldehyde 3-phosphate | cytosol | 4.1.2.4 | Parageobacillus_toebii_MAG_02__testmultiplegenomes.RAST.CDS.600 | -
sedoheptulose 7 phosphate D glyceraldehyde 3 phosphate glyceronetransferase | Glyceraldehyde 3-phosphate + Sedoheptulose 7-phosphate ⇌ D-Fructose 6-phosphate + D-Erythrose 4-phosphate | cytosol | 2.2.1.2 | Parageobacillus_toebii_MAG_02__testmultiplegenomes.RAST.CDS.3409 | -
R02750 | H+ + ADP + 2-Deoxy-D-ribose 5-phosphate ⇌ ATP + Deoxyribose | cytosol | 2.7.1.15 | Parageobacillus_toebii_MAG_02__testmultiplegenomes.RAST.CDS.709 | -

Genes: Parageobacillus_toebii_MAG_02__testmultiplegenomes.RAST.CDS.792, Parageobacillus_toebii_MAG_02__testmultiplegenomes.RAST.CDS.709, Parageobacillus_toebii_MAG_02__testmultiplegenomes.RAST.CDS.3211, Parageobacillus_toebii_MAG_02__testmultiplegenomes.RAST.CDS.3155, Parageobacillus_toebii_MAG_02__testmultiplegenomes.RAST.CDS.600, Parageobacillus_toebii_MAG_02__testmultiplegenomes.RAST.CDS.3232, Parageobacillus_toebii_MAG_02__testmultiplegenomes.RAST.CDS.1224, Parageobacillus_toebii_MAG_02__testmultiplegenomes.RAST.CDS.1847, Parageobacillus_toebii_MAG_02__testmultiplegenomes.RAST.CDS.3409